# Cardiolipin Biosynthesis CL(i-13:0/a-25:0/a-21:0/i-22:0) (SMP0056647, PW057565)

Organism: Homo sapiens
Category: Metabolite Pathway / Disease

## Reactions
1. NADH + Dihydroxyacetone phosphate + Hydrogen Ion => NAD + Glycerol 3-phosphate; catalysed by Glycerol-3-phosphate dehydrogenase [NAD(+)], cytoplasmic (GPD1)
2. Isotridecanoyl-CoA + Glycerol 3-phosphate => Coenzyme A + LPA(i-13:0/0:0); catalysed by Glycerol-3-phosphate acyltransferase 1, mitochondrial (GPAM)
3. LPA(i-13:0/0:0) + Anteisopentacosanoyl-CoA => Coenzyme A + PA(i-13:0/a-25:0); catalysed by 1-acyl-sn-glycerol-3-phosphate acyltransferase epsilon (AGPAT5)
4. Cytidine triphosphate + PA(i-13:0/a-25:0) => CDP-DG(i-13:0/a-25:0) + Pyrophosphate; catalysed by Phosphatidate cytidylyltransferase 2 (CDS2); EC 2.7.7.41
5. CDP-DG(i-13:0/a-25:0) + Glycerol 3-phosphate => Cytidine monophosphate + PGP(i-13:0/a-25:0); catalysed by CDP-diacylglycerol--glycerol-3-phosphate 3-phosphatidyltransferase, mitochondrial (PGS1); EC 2.7.8.5
6. Water + PGP(i-13:0/a-25:0) => PG(i-13:0/a-25:0) + Phosphate; catalysed by Phosphatidylglycerophosphatase and protein-tyrosine phosphatase 1 (PTPMT1)
7. CDP-DG(a-21:0/i-22:0) + PG(i-13:0/a-25:0) => Cytidine monophosphate + CL(i-13:0/a-25:0/a-21:0/i-22:0); catalysed by Cardiolipin synthase (CRLS1)

## Linked pathways
Glycolysis via Dihydroxyacetone phosphate

## Proteins
Phosphatidate cytidylyltransferase 2 (CDS2, O95674); Cardiolipin synthase (CRLS1, Q9UJA2); CDP-diacylglycerol--glycerol-3-phosphate 3-phosphatidyltransferase, mitochondrial (PGS1, Q32NB8); Glycerol-3-phosphate acyltransferase 1, mitochondrial (GPAM, Q9HCL2); Glycerol-3-phosphate dehydrogenase [NAD(+)], cytoplasmic (GPD1, P21695); Phosphatidylglycerophosphatase and protein-tyrosine phosphatase 1 (PTPMT1, Q8WUK0); 1-acyl-sn-glycerol-3-phosphate acyltransferase epsilon (AGPAT5, Q9NUQ2)

## Metabolites
Anteisopentacosanoyl-CoA; CDP-DG(a-21:0/i-22:0); CDP-DG(i-13:0/a-25:0); CL(i-13:0/a-25:0/a-21:0/i-22:0); Coenzyme A; Cytidine monophosphate; Cytidine triphosphate; Dihydroxyacetone phosphate; Glycerol 3-phosphate; Hydrogen Ion; Isotridecanoyl-CoA; LPA(i-13:0/0:0); NAD; NADH; PA(i-13:0/a-25:0); PG(i-13:0/a-25:0); PGP(i-13:0/a-25:0); Phosphate; Pyrophosphate; Water

## Summary
Cardiolipin (CL) is an important component of the inner mitochondrial membrane where it constitutes about 20% of the total lipid composition. It is essential for the optimal function of numerous enzymes that are involved in mitochondrial energy metabolism. (Wikipedia) Cardiolipin biosynthesis occurs mainly in the mitochondria, but there also exists an alternative synthesis route for CDP-diacylglycerol that takes place in the endoplasmic reticulum. This second route may supplement this pathway. All membrane-localized enzymes are coloured dark green in the image. First, dihydroxyacetone phosphate (or glycerone phosphate) from glycolysis is used by the cytosolic enzyme glycerol-3-phosphate dehydrogenase [NAD(+)] to synthesize sn-glycerol 3-phosphate. Second, the mitochondrial outer membrane enzyme glycerol-3-phosphate acyltransferase esterifies an acyl-group to the sn-1 position of sn-glycerol 3-phosphate to form 1-acyl-sn-glycerol 3-phosphate (lysophosphatidic acid or LPA). Third, the enzyme 1-acyl-sn-glycerol-3-phosphate acyltransferase converts LPA into phosphatidic acid (PA or 1,2-diacyl-sn-glycerol 3-phosphate) by esterifying an acyl-group to the sn-2 position of the glycerol backbone. PA is then transferred to the inner mitochondrial membrane to continue cardiolipin synthesis. Fourth, magnesium-dependent phosphatidate cytidylyltransferase catalyzes the conversion of PA into CDP-diacylglycerol. Fifth, CDP-diacylglycerol--glycerol-3-phosphate 3-phosphatidyltransferase synthesizes phosphatidylglycerophosphate (PGP). Sixth, phosphatidylglycerophosphatase and protein-tyrosine phosphatase dephosphorylates PGP to form phosphatidylglycerol (PG). Last, cardiolipin synthase catalyzes the synthesis of cardiolipin by transferring a phosphatidyl group from a second CDP-diacylglycerol to PG. It requires a divalent metal cation cofactor. Newly synthesized cardiolipins undergo remodeling, a process carried out by the enzyme tafazzin. A mutated tafazzin gene disrupts this post-synthetic remodeling and causes Barth syndrome (BTHS), an X-linked human disease (PMID: 16973164). BTHS patients seem to lack acyl specificity and consequently, many potential cardiolipin species can exist (PMID: 16226238).

## References
PMID 16678169, PMID 21173190, PMID 22409430, PMID 18238778, PMID 16460752, PMID 24549054, PMID 7772607, PMID 14702039, PMID 17974005